1295140.4 (emmamglass/PATHGENN): Alanine, aspartate and glutamate metabolism
Organism: Haemophilus influenzae CGSHiCZ412602
15 reactions and 15 genes.
The model file names no subsystems; reactions are grouped by the subsystem or pathway that their identifiers have in BiGG, VMH, KEGG or MetaCyc, so a group may be only a fragment of its pathway.
The model names genes by KEGG entries, such as hgn:E6W36_08880. These are probably homologs, not this organism's own genes.

1. 2-Oxosuccinamate amidohydrolase (rxn24177_c), EC 3.5.1.-, 3.5.1.3
   2-Oxosuccinamate + H2O ⇌ Oxaloacetate + NH3  (cytosol)
   Genes: hgn:E6W36_08880

2. 2-oxoglutarate-glutamate aminotransferase (rxn30355_c), EC 2.6.1.1
   L-Aspartate + 2-Oxoglutarate ⇌ L-Glutamate + Oxaloacetate  (cytosol)
   Genes: hia:H733_1208

3. Glucosamine--Fructose-6-Phosphate Aminotransferase (Isomerizing) (rxn32371_c), EC 2.6.1.16
   L-Glutamine + D-fructose-6-phosphate ⇌ D-Glucosamine phosphate + L-Glutamate  (cytosol)
   Genes: lgs:LEGAS_1188 or hil:HICON_09860

4. ALT (rxn38029_c), EC 2.6.1.2
   2-Oxoglutarate + L-Alanine ⇌ Pyruvate + L-Glutamate  (cytosol)
   Genes: lhk:LHK_02491 or hiu:HIB_04030

5. Glutamate Dehydrogenase 2 (rxn27887_c), EC 1.4.1.3, 1.4.1.4
   H2O + NADP + L-Glutamate ⇌ NADPH + NH3 + 2-Oxoglutarate + H+  (cytosol)
   Genes: hia:H733_0074

6. 2-Oxoglutaramate amidohydrolase (rxn31885_c), EC 3.5.1.-, 3.5.1.111, 3.5.1.3
   2-Oxoglutaramate + H2O ⇌ 2-Oxoglutarate + NH3  (cytosol)
   Genes: hgn:E6W36_08880

7. Glutamate-Ammonia Ligase (rxn19836_c), EC 6.3.1.2
   ATP + NH3 + L-Glutamate → ADP + Phosphate + L-Glutamine + H+  (cytosol)
   Genes: hia:H733_1580

8. GLUN (rxn30680_c), EC 3.5.1.2, 3.5.1.38, 6.3.5.4
   H2O + L-Glutamine → NH3 + L-Glutamate  (cytosol)
   Genes: haxi:HAALTHF_04080n

9. (S)-1-Pyrroline-5-Carboxylate:Nad+ Oxidoreductase (rxn00503_c), EC 1.5.1.12
   1-Pyrroline-5-carboxylate + 2 H2O + NAD → NADH + L-Glutamate + H+  (cytosol)

10. L-Aspartate:ammonia ligase (AMP-forming) (rxn00340_c), EC 6.3.1.1, 6.3.5.4
   ATP + NH3 + L-Aspartate → L-Asparagine + PPi + AMP + 2 H+  (cytosol)
   Genes: hie:R2846_0020

11. ASNN (rxn30618_c), EC 3.5.1.1, 3.5.1.38
   H2O + L-Asparagine → NH3 + L-Aspartate  (cytosol)
   Genes: hin:HI0745

12. Aspartate Racemase (rxn00348_c), EC 5.1.1.13
   L-Aspartate ⇌ D-Aspartate  (cytosol)
   Genes: hia:H733_0086

13. ARGSS (rxn27717_c), EC 6.3.4.5
   ATP + L-Aspartate + Citrulline → L-Argininosuccinate + PPi + AMP + 2 H+  (cytosol)
   Genes: hia:H733_0758

14. 2-(Nomega-L-arginino)succinate arginine-lyase (fumarate-forming) (rxn27716_c), EC 4.3.2.1
   L-Argininosuccinate ⇌ L-Arginine + Fumarate  (cytosol)
   Genes: hia:H733_1636

15. L-Aspartate ammonia-lyase (rxn00347_c), EC 3.5.1.38, 4.3.1.1
   L-Aspartate ⇌ NH3 + Fumarate  (cytosol)
   Genes: hia:H733_0417